One subsystem of Model Exported from COBRA Toolbox (emilpaulitz/PCM), a genome-scale metabolic model of Arabidopsis thaliana: 6 reactions and 7 genes.

reaction | equation | compartment | EC | gene rule | PMID
ATP:L-aspartate 4-phosphotransferase | Adenosine 5-triphosphate + Aspartate -> Adenosine 5-diphosphate + Aspartyl-4-phosphate | chloroplast | 2.7.2.4 | Lj1g3v3904250.1 or Lj4g3v2578310.1 or Lj6g3v0292010.1 | -
L-Aspartate-4-semialdehyde:NADP+ oxidoreductase (phosphorylating) | NADP+ + Orthophosphate + Aspartate 4-semialdehyde <-> NADPH + H+, proton + Aspartyl-4-phosphate | chloroplast | 1.2.1.11 | Lj4g3v3113380.1 or Lj4g3v3113380.2 | -
L-homoserine:NADP+ oxidoreductase | NADP+ + Homoserine <-> NADPH + H+, proton + Aspartate 4-semialdehyde | chloroplast | 1.1.1.3 | - | -
2,3,4,5-tetrahydrodipicolinate:NADP+ 4-oxidoreductase | H2O, water + NADP+ + 2,3,4,5-Tetrahydrodipicolinate <-> NADPH + H+, proton + (2S,4S)-4-Hydroxy-2,3,4,5-tetrahydrodipicolinate | chloroplast | 1.17.1.8 | - | -
LL-2,6-diaminoheptanedioate:2-oxoglutarate aminotransferase | alpha-Ketoglutarate, 2-Oxoglutarate + Diaminopimelate <-> H2O, water + Glutamate + H+, proton + 2,3,4,5-Tetrahydrodipicolinate | chloroplast | 2.6.1.83 | Lj4g3v0412700.1 or Lj6g3v1078410.1 | -
LL-2,6-Diaminoheptanedioate 2-epimerase | Diaminopimelate <-> meso-Diaminopimelate | chloroplast | 5.1.1.7 | - | -

Genes: Lj1g3v3904250.1, Lj4g3v2578310.1, Lj6g3v0292010.1, Lj4g3v3113380.1, Lj4g3v3113380.2, Lj4g3v0412700.1, Lj6g3v1078410.1

Subsystem: Lysine biosynthesis